iMK_draft05 (jdtibochab/sensitivityAnalysis): N-Glycan biosynthesis
Organism: an organism or community that the file does not name
17 reactions and 16 genes.
The model file names no subsystems; reactions are grouped by the subsystem or pathway that their identifiers have in BiGG, VMH, KEGG or MetaCyc, so a group may be only a fragment of its pathway.

reaction | equation | compartment | EC | gene rule | PMID
Glucan 1,3-alpha-glucosidase (g2m8masn) | (alpha-D-Glucosyl)2-(alpha-D-mannosyl)8-beta-D-mannosyl-diacetylchitobiosyl-L-asparagine (protein) + H2O -> (alpha-D-Glucosyl)-(alpha-D-mannosyl)8-beta-D-mannosyl-diacetylchitobiosyl-L-asparagine (protein) + D-Glucose | cytosol | - | CylT024549-RA | -
Glucan 1,3-alpha-glucosidase (g1m8masn) | (alpha-D-Glucosyl)-(alpha-D-mannosyl)8-beta-D-mannosyl-diacetylchitobiosyl-L-asparagine (protein) + H2O -> (alpha-D-mannosyl)8-beta-D-mannosyl-diacetylchitobiosyl-L-asparagine (protein) + D-Glucose | cytosol | - | CylT024549-RA | -
Mannosyl-oligosaccharide 1,2-alpha-mannosidase (m4masn) | (alpha-D-mannosyl)8-beta-D-mannosyl-diacetylchitobiosyl-L-asparagine (protein) + 4 H2O -> (alpha-D-mannosyl)4-beta-D-mannosyl-diacetylchitobiosyl-L-asparagine (protein) + 4 D-Mannose | cytosol | - | CylT006282-RA | -
Mannosyl-oligosaccharide 1,3-1,6-alpha-mannosidase (m2masn) | (alpha-D-mannosyl)4-beta-D-mannosyl-diacetylchitobiosyl-L-asparagine (protein) + 2 H2O -> Asn(-b1)GlcNAc(4-b1)GlcNAc(4-b1)Man[(6-a1)Man](3-a1)Man + 2 D-Mannose | cytosol | - | CylT008497-RA | -
Chitobiosyldiphosphodolichol beta-mannosyltransferase | GDP-D-mannose + PP-Dol(-a1)GlcNAc(4-b1)GlcNAc -> Beta-D-Mannosyldiacetylchitobiosyldiphosphodolichol + GDP C10H12N5O11P2 + H+ | cytosol | - | CylT001464-RA | -
Glycolipid 1,3-alpha-D-mannosyltransferase (CHO) | Beta-D-Mannosyldiacetylchitobiosyldiphosphodolichol + GDP-D-mannose -> Alpha-D-mannosyl-beta-D-mannosyl-diacylchitobiosyldiphosphodolichol + GDP C10H12N5O11P2 + H+ | cytosol | 2.4.1.132 | CylT021685-RA | -
Glycolipid 1,6-alpha-D-mannosyltransferase (CHO) | Alpha-D-mannosyl-beta-D-mannosyl-diacylchitobiosyldiphosphodolichol + GDP-D-mannose -> (alpha-D-mannosyl)2-beta-D-mannosyl-diacetylchitobiosyldiphosphodolichol + GDP C10H12N5O11P2 + H+ | cytosol | - | CylT021685-RA | -
Dolichyl-diphosphooligosaccharide-protein glycotransferase | (alpha-D-Glucosyl)3-(alpha-D-mannosyl)8-beta-D-mannosyl-diacetylchitobiosyldiphosphodolichol + Asn X Ser FSLASH Thr l -> (alpha-D-Glucosyl)3-(alpha-D-mannosyl)8-beta-D-mannosyl-diacetylchitobiosyl-L-asparagine (protein) + Dolichyl diphosphate + H+ | cytosol | - | CylT014342-RA or CylT014343-RA | -
Dehydrodolichyl diphosphate synthase | Farnesyl diphosphate + 8 Isopentenyl diphosphate -> Dehydrodolichol diphosphate + 8 Diphosphate | cytosol | - | CylT011017-RA | -
Dolichol kinase | CTP C9H12N3O14P3 + Dolichol C15H28O -> CDP C9H12N3O11P2 + Dolichol phosphate C15H27O4P + H+ | cytosol | 2.7.1.108 | CylT016199-RA | -
Dolichyl-phosphate beta-D-mannosyltransferase | Dolichol phosphate C15H27O4P + GDP-D-mannose -> Dolichyl phosphate D mannose C21H38O9P + GDP C10H12N5O11P2 | cytosol | - | CylT006651-RA | -
Alpha-1,2-mannosyltransferase (m6mpdol) | (alpha-D-Mannosyl)5-beta-D-mannosyl-diacetylchitobiosyldiphosphodolichol + Dolichyl phosphate D mannose C21H38O9P -> (alpha-D-Mannosyl)6-beta-D-mannosyl-diacetylchitobiosyldiphosphodolichol + Dolichol phosphate C15H27O4P + H+ | cytosol | - | CylT017990-RA | -
UDP-GlcNAc:dolichyl-phosphate N-acetylglucosaminephosphotransferase | Dolichol phosphate C15H27O4P + UDP-N-acetyl-D-glucosamine -> PP-Dol(-a1)GlcNAc + UMP C9H11N2O9P | cytosol | - | CylT019404-RA | -
Dolichyl-phosphate beta-glucosyltransferase | Dolichol phosphate C15H27O4P + UDPglucose -> Dolichyl beta-D-glucosyl phosphate + UDP C9H11N2O12P2 | cytosol | 2.4.1.117 | CylT022749-RA or CylT023257-RA | -
Alpha-1,3-glucosyltransferase (g2m8mpdol) | Alpha-D-Glucosyl-(alpha-D-mannosyl)8-beta-D-mannosyl-diacetylchitobiosyldiphosphodolichol + Dolichyl beta-D-glucosyl phosphate -> (alpha-D-Glucosyl)2-(alpha-D-mannosyl)8-beta-D-mannosyl-diacetylchitobiosyldiphosphodolichol + Dolichol phosphate C15H27O4P + H+ | cytosol | - | CylT015694-RA | -
Dolichyl-phosphate-mannose-glycolipid alpha-mannosyltransferase (m7mpdol) | (alpha-D-Mannosyl)6-beta-D-mannosyl-diacetylchitobiosyldiphosphodolichol + Dolichyl phosphate D mannose C21H38O9P -> (alpha-D-Mannosyl)7-beta-D-mannosyl-diacetylchitobiosyldiphosphodolichol + Dolichol phosphate C15H27O4P + H+ | cytosol | - | CylT001160-RA | -
Alpha-1,2-mannosyltransferase (m8mpdol) | (alpha-D-Mannosyl)7-beta-D-mannosyl-diacetylchitobiosyldiphosphodolichol + Dolichyl phosphate D mannose C21H38O9P -> (alpha-D-Mannosyl)8-beta-D-mannosyl-diacetylchitobiosyldiphosphodolichol + Dolichol phosphate C15H27O4P + H+ | cytosol | - | CylT017990-RA | -

Genes: CylT006651-RA, CylT024549-RA, CylT019404-RA, CylT001464-RA, CylT021685-RA, CylT017990-RA, CylT001160-RA, CylT022749-RA, CylT023257-RA, CylT015694-RA, CylT014342-RA, CylT014343-RA, CylT006282-RA, CylT008497-RA, CylT011017-RA, CylT016199-RA